One subsystem of EMBL GEMs Clostridium papyrosolvens DSM 2782, a genome-scale metabolic model of Clostridium papyrosolvens DSM 2782: 6 reactions and 5 genes.
The model file names no subsystems; reactions are grouped by the subsystem or pathway that their identifiers have in BiGG, VMH, KEGG or MetaCyc, so a group may be only a fragment of its pathway.

1. Calcium transport via ABC system, EC 3.6.3.8
   ATP [cytosol] + H2O [cytosol] + Calcium [extracellular space] => ADP [cytosol] + Calcium [cytosol] + H+ [cytosol] + Phosphate [cytosol]
   Genes: WP_004618085.1

2. L-Lactate dehydrogenase (ubiquinone), EC 1.1.2.3
   L-Lactate + Ubiquinone-8 => Pyruvate + Ubiquinol-8  (cytosol)
   Genes: WP_004616530.1

3. L-Lactate dehydrogenase (menaquinone), EC 1.1.2.3
   L-Lactate + Menaquinone 8 => Menaquinol 8 + Pyruvate  (cytosol)
   Genes: WP_004616530.1

4. NADH dehydrogenase (menaquinone-8 & 0 protons)
   H+ + Menaquinone 8 + NADH => Menaquinol 8 + NAD+  (cytosol)
   Genes: WP_004621906.1

5. NADPH Quinone Reductase (Menaquinone-8)
   H+ + Menaquinone 8 + NADPH => Menaquinol 8 + NADP+  (cytosol)
   Genes: WP_004621906.1

6. Thioredoxin reductase (NADPH), EC 1.8.1.9
   H+ + NADPH + Oxidized thioredoxin => NADP+ + Reduced thioredoxin  (cytosol)
   Genes: WP_004619456.1 or WP_004619942.1

Genes: WP_004618085.1, WP_004616530.1, WP_004621906.1, WP_004619456.1, WP_004619942.1

Subsystem: Oxidative Phosphorylation